A KEGG organism pathway
Organism: Streptomyces sp. VB1 (Prokaryotes > Bacteria > Actinomycetota > Streptomyces)
Genes are placed on KEGG's reference pathway by orthology. The organism may not use every step.
Only part of this genome's gene assignments is listed here.

Reaction sequence 1 (genes listed for only part of it)
(1) L-Methionine => S-Adenosyl-L-methionine. Orthophosphate + Diphosphate + S-Adenosyl-L-methionine <=> ATP + L-Methionine + H2O (R00177, EC 2.5.1.6). Catalysed by S-adenosylmethionine synthetase: metK (OH133_32890).
(2) S-Adenosyl-L-methionine => S-Adenosyl-L-homocysteine. Reaction R04858.
(3) S-Adenosyl-L-homocysteine => L-Homocysteine. S-Adenosyl-L-homocysteine + H2O <=> Adenosine + L-Homocysteine (R00192, EC 3.13.2.1). Catalysed by adenosylhomocysteinase: ahcY (OH133_23665).
(4) L-Serine + L-Homocysteine => L-Cystathionine. Reaction R01290.

Further reactions
  S-Methyl-5-thio-D-ribose 1-phosphate <=> S-Methyl-5-thio-D-ribulose 1-phosphate (R04420, EC 5.3.1.23). Catalysed by methylthioribose-1-phosphate isomerase: mtnA (OH133_23725).
  L-Aspartate => 4-Phospho-L-aspartate. ATP + L-Aspartate <=> ADP + 4-Phospho-L-aspartate (R00480, EC 2.7.2.4). Catalysed by aspartate kinase: OH133_17675.
  L-Homoserine => O-Phospho-L-homoserine. ATP + L-Homoserine <=> ADP + O-Phospho-L-homoserine (R01771, EC 2.7.1.39). Catalysed by homoserine kinase: thrB (OH133_11585).
  L-Homocysteine => L-Methionine. 5-Methyltetrahydrofolate + L-Homocysteine <=> Tetrahydrofolate + L-Methionine (R00946, EC 2.1.1.13). Catalysed by 5-methyltetrahydrofolate--homocysteine methyltransferase: metH (OH133_31220).
  L-Homocysteine => L-Methionine. S-Methyl-L-methionine + L-Homocysteine <=> 2 L-Methionine (R11063, EC 2.1.1.10). Catalysed by homocysteine S-methyltransferase: mmuM (OH133_07030).
  2-Oxobutanoate <=> (S)-2-Aminobutanoate. (S)-2-Aminobutanoate + 2-Oxoglutarate <=> 2-Oxobutanoate + L-Glutamate (R10991, EC 2.6.1.42). Catalysed by branched-chain amino acid aminotransferase: OH133_32540.
  (S)-2-Aminobutanoate => gamma-L-Glutamyl-L-2-aminobutyrate. ATP + L-Glutamate + (S)-2-Aminobutanoate <=> ADP + Orthophosphate + gamma-L-Glutamyl-L-2-aminobutyrate (R10993, EC 6.3.2.2). Catalysed by glutamate---cysteine ligase: egtA (OH133_02205).
  O-Phospho-L-serine <=> 3-Phosphonooxypyruvate. O-Phospho-L-serine + 2-Oxoglutarate <=> 3-Phosphonooxypyruvate + L-Glutamate (R04173, EC 2.6.1.52). Catalysed by phosphoserine aminotransferase: serC (OH133_16345).

Name of this pathway: Cysteine and methionine metabolism - Streptomyces sp. VB1
KEGG pathway stvb00270
Class: Metabolism > Amino acid metabolism
